One subsystem of 1408268.58 (emmamglass/PATHGENN), a genome-scale metabolic model of Corynebacterium ulcerans FRC58: 8 reactions and 9 genes.
The model file names no subsystems; reactions are grouped by the subsystem or pathway that their identifiers have in BiGG, VMH, KEGG or MetaCyc, so a group may be only a fragment of its pathway.
Gene identifiers with a prefix, such as cue:CULC0102_1547, appear to be sequence matches in KEGG and can belong to other species.

reaction | equation | compartment | EC | gene rule | PMID
glycine oxidase | Glycine => Iminoglycine + 2 H+ | cytosol | 1.4.3.19 | cue:CULC0102_1547 | -
Hydroxymethylpyrimidine Kinase (Phosphorylating) | Toxopyrimidine + ATP <=> ADP + H+ + 4-Amino-5-phosphomethyl-2-methylpyrimidine | cytosol | 2.7.1.49 | cuc:CULC809_01419 | -
Hydroxymethylpyrimidine Phosphokinase | 4-Amino-5-phosphomethyl-2-methylpyrimidine + ATP <=> 4-Amino-2-methyl-5-diphosphomethylpyrimidine + ADP | cytosol | 2.7.4.7 | cuc:CULC809_01419 | -
Tmp-Ppase | 4-Methyl-5--2-phosphoethyl-thiazole + H+ + 4-Amino-2-methyl-5-diphosphomethylpyrimidine <=> PPi + Thiamine phosphate | cytosol | 2.5.1.3 | tco:Theco_1139 or cue:CULC0102_1546 | -
Rxnqt-4191.D | Thiamine phosphate + H2O => Thiamin + Phosphate + H+ | cytosol | 3.1.3.-, 3.1.3.100, 3.1.3.2 | psuu:Psuf_007680 or llm:llmg_1854 or cul:CULC22_00584 | -
Thiamin Diphosphate Phosphohydrolase | H2O + TPP <=> Phosphate + H+ + Thiamine phosphate | cytosol | 3.6.1.15 | psuu:Psuf_007680 or cul:CULC22_00584 | -
ATP:thiamin-phosphate phosphotransferase | ATP + Thiamine phosphate => ADP + TPP | cytosol | 2.7.4.16 | cuc:CULC809_00971 | -
1-Deoxy-D-Xylulose-5-Phosphate Synthase | Pyruvate + H+ + Glyceraldehyde3-phosphate => CO2 + 1-deoxy-D-xylulose5-phosphate | cytosol | 2.2.1.7 | cuq:Cul210931_1267 | -

Genes: cue:CULC0102_1547, cuc:CULC809_01419, psuu:Psuf_007680, llm:llmg_1854, cul:CULC22_00584, tco:Theco_1139, cue:CULC0102_1546, cuq:Cul210931_1267, cuc:CULC809_00971

Subsystem: Thiamine metabolism